bile acid 7beta-dehydroxylation in Roseicyclus elongatus
Subsystem of Roseibacterium-elongatum (paromita98/RECONSTRUCTION-OF-GENOME-SCALE-METABOLIC-MODEL), a genome-scale metabolic model of Roseicyclus elongatus. It holds 20 reactions and 1 gene.

- ATP + CoA + Cholate -> PPi + AMP + Choloyl-CoA in the cytosol. Cholate:CoA ligase (AMP-forming) (EC 6.2.1.7, 6.2.1.29), no gene assigned.
- NAD + Choloyl-CoA <-> 2 H+ + NADH + 3-dehydrocholoyl-CoA in the cytosol. BAIAEUBSP-RXN (EC 1.1.1.395), no gene assigned.
- ATP + CoA + Chenodiol -> PPi + AMP + Chenodeoxycholoyl-CoA in the cytosol. Chenodeoxycholate:CoA ligase (AMP-forming) (EC 6.2.1.7, 6.2.1.29), no gene assigned.
- NAD + Chenodeoxycholoyl-CoA <-> 2 H+ + NADH + 3-dehydrochenodeoxycholoyl-CoA in the cytosol. 3-hydroxy bile acid-CoA-ester 3-dehydrogenase (EC 1.1.1.395), no gene assigned.
- NAD + Lithocholate <-> H+ + NADH + 3-Oxo-5beta-cholanate in the cytosol. 3alpha-Hydroxy-5beta-cholanate:NAD+ oxidoreductase (EC 1.1.1.52), no gene assigned.
- ATP + CoA + 3alpha,7alpha-Dihydroxy-5beta-cholestanate -> PPi + AMP + 3alpha,7alpha-Dihydroxy-5beta-cholestanoyl-CoA in the cytosol. 3alpha,7alpha-Dihydroxy-5beta-cholestanate:CoA ligase (AMP-forming) (EC 6.2.1.7, 6.2.1.29), no gene assigned.
- ATP + CoA + 3alpha,7alpha,12alpha-Trihydroxy-5beta-cholestanate -> PPi + AMP + 3alpha,7alpha,12alpha-Trihydroxy-5beta-cholestanoyl-CoA in the cytosol. 3alpha,7alpha,12alpha-Trihydroxy-5beta-cholestanate:CoA ligase (AMP-forming) (EC 6.2.1.7, 6.2.1.29), no gene assigned.
- H2O + Deoxycholoyl-CoA -> 2 H+ + CoA + Deoxycholate in the cytosol. deoxycholoyl-CoA hydrolase (EC 2.8.3.25, 3.1.2.26), no gene assigned.
- NAD + Deoxycholate <-> H+ + NADH + (5beta,12alpha)-12-hydroxy-3-oxocholan-24-oate in the cytosol. 3alpha-hydroxycholanate dehydrogenase (NAD+) utilizing DCA (EC 1.1.1.52), no gene assigned.
- 3 H+ + ATP + CoA + 3alpha,7alpha-Dihydroxy-5beta-cholestanate -> PPi + AMP + (25R)-3alpha,7alpha-Dihydroxy-5beta-cholestanoyl-CoA in the cytosol. 3alpha,7alpha-dihydroxy-5beta-cholestanate:CoA ligase (AMP-forming) (EC 6.2.1.7, 6.2.1.29), no gene assigned.
- ATP + CoA + 3alpha,7alpha,12alpha-Trihydroxy-5beta-cholestanate -> PPi + AMP + (25R)-3alpha,7alpha,12alpha-Trihydroxy-5beta-cholestan-26-oyl-CoA in the cytosol. 3alpha,7alpha,12alpha-trihydroxy-5beta-cholestanoate:CoA ligase(AMP-forming) (EC 6.2.1.7, 6.2.1.29), no gene assigned.
- 3 H+ + ATP + CoA + 3alpha,7alpha,12alpha-Trihydroxy-5beta-cholestanate -> PPi + AMP + (25S)-3alpha,7alpha,12alpha-Trihydroxy-5beta-cholestan-26-oyl-CoA in the cytosol. 3alpha,7alpha,12alpha-Trihydroxy-5beta-cholestanate:CoA ligase (AMP-forming) (EC 6.2.1.7, 6.2.1.29), no gene assigned.
- NAD + Cholate <-> H+ + NADH + (5beta,7alpha,12alpha)-7,12-dihydroxy-3-oxocholan-24-oate in the cytosol. 3,7,12-trioxo-5beta-cholanate dehydrogenase (EC 1.1.1.52), no gene assigned.
- NAD [cytosol] + Cholate [extracellular space] <-> H+ [cytosol] + NADH [cytosol] + (5beta,7alpha,12alpha)-7,12-dihydroxy-3-oxocholan-24-oate [extracellular space]. 3-alpha hydroxysteroid dehydrogenase, NAD+ dependent (EC 1.1.1.52), no gene assigned.
- H+ + Cholate + 12alpha-hydroxy-3-oxochol-4,6-dien-24-oyl-CoA -> Choloyl-CoA + 12alpha-Hydroxy-3-oxochola-4,6-dienoate in the cytosol. bile acid CoA-transferase (EC 2.8.3.25, 3.1.2.26), no gene assigned.
- H+ + NADH + 12alpha-Hydroxy-3-oxochola-4,6-dienoate -> NAD + 12-alpha-hydroxy-3 oxochol-4-enoate in the cytosol. 3-dehydro-bile acid Δ4,6-reductase (EC 1.3.1.116), encoded by NZ_CP004372_1_1133713_1135260.
- H+ + NADH + 12-alpha-hydroxy-3 oxochol-4-enoate -> NAD + (5beta,12alpha)-12-hydroxy-3-oxocholan-24-oate in the cytosol. rxn43871_c0 (EC 1.3.1.114), no gene assigned.
- H+ + Chenodiol + 3-oxo-delta4,6-7-deoxy-chenodeoxycholoyl-CoA -> Chenodeoxycholoyl-CoA + 3-oxochol-4,6-dienoate-c0 in the cytosol. bile acid CoA-transferase (EC 2.8.3.25, 3.1.2.26), no gene assigned.
- H+ + NADH + 3-oxochol-4,6-dienoate-c0 -> NAD + 3-oxochol-4-en-24-oate-c0 in the cytosol. 3-dehydro-bile acid Δ4,6-reductase (EC 1.3.1.116), encoded by NZ_CP004372_1_1133713_1135260.
- H+ + NADH + 3-oxochol-4-en-24-oate-c0 -> NAD + 3-Oxo-5beta-cholanate in the cytosol. 3-dehydro-bile acid Δ4,6-reductase (EC 1.3.1.114), no gene assigned.